# Biosynthesis of enediyne antibiotics - Actinoplanes sp. OR16
KEGG pathway acte01059
Organism: Actinoplanes sp. OR16 (Prokaryotes > Bacteria > Actinomycetota > Actinoplanes)
Projected from a reference pathway through KEGG orthologs, so not all of it need apply to this organism.
Only part of this genome's gene assignments is listed here.
Class: Metabolism > Metabolism of terpenoids and polyketides

Genes:
ACTI_50010: epoxide hydrolase [K21159]
